Lipoic acid metabolism in Cereibacter sphaeroides
Subsystem of Rhodobacter_sphaeroides_metabolic_model_iRsp1095 (DanniD3/REI601M_lokaverkefni), a genome-scale metabolic model of Cereibacter sphaeroides. It holds 4 reactions and 2 genes.

reaction | equation | compartment | EC | gene rule | PMID
lipoyl synthase | Octanoyl-[acp] + 2 Sulfur + 2 S-Adenosyl-L-methionine + 2 H ⇌ Lipoyl-[acp] + 2 L-Methionine + 2 5'-Deoxyadenosine | cytosol | - | RSP_2783 | -
lipoate-protein ligase B | Lipoyl-[acp] + Apoprotein ⇌ ProteinN6-(lipoyl)lysine + Acyl-carrierprotein + H | cytosol | - | RSP_1878 | -
lipoate-protein ligase B | Octanoyl-[acp] + Apoprotein ⇌ ProteinN6-(octanoyl)lysine + Acyl-carrierprotein + H | cytosol | - | RSP_1878 | -
lipoyl synthase | ProteinN6-(octanoyl)lysine + 2 Sulfur + 2 S-Adenosyl-L-methionine + 2 H → ProteinN6-(lipoyl)lysine + 2 L-Methionine + 2 5'-Deoxyadenosine | cytosol | - | RSP_2783 | -